Exchange and demand reactions in Helicobacter pylori P12
Subsystem of 570508.6 (emmamglass/Bacterial_Pathogens_GENRE_Database), a genome-scale metabolic model of Helicobacter pylori P12. It holds 49 reactions.

Boundary reactions, extracellular, both ways: TPP; Na+; Ca2+; gly-L-asn; Co3+; CoproporphyrinogenIII; Squalene 2,3-oxide; Cl-; Mg; L-met-L-ala; 3MOP; L-Histidine; Manganese(IV) oxide; Tetrathionate; K+; Dethiobiotin; Sulfite; methymenaquinol 7; H+; H2O; Cytochrome c3+; Ubiquinol-8; Phosphate; Nitrite; L-Alanine; L-Arginine; L-Asparagine; L-Aspartate; L-Cysteine; L-Glutamine; L-Glutamate; Glycine; L-Isoleucine; L-Leucine; L-Lysine; L-Methionine; L-Phenylalanine; L-Proline; L-Serine; L-Threonine; L-Tryptophan; L-Tyrosine; L-Valine; D-Glucose; Co2+; Mn2+; Fe2+; Histidine.

Boundary reactions, cytosol, leaves the system: Biomass.